D-Arginine and D-ornithine metabolism in an organism or community that the file does not name
Subsystem of GCM_P1_P3 (itsamit/GCM), a genome-scale metabolic model of an organism or community that the file does not name. It holds 4 reactions and 2 genes.
The model file names no subsystems; reactions are grouped by the subsystem or pathway that their identifiers have in BiGG, VMH, KEGG or MetaCyc, so a group may be only a fragment of its pathway.

1. ornithine racemase, EC 5.1.1.10, 5.1.1.12, 5.1.1.9
   Ornithine ⇌ D-Ornithine  (c0ml)
   Genes: fig|6666666.1000594.peg.1985

2. arginine racemase, EC 5.1.1.9
   L-Arginine ⇌ D-Arginine  (c0ml)
   Genes: fig|6666666.1000594.peg.1985

3. ornithine racemase, EC 5.1.1.10, 5.1.1.12, 5.1.1.9
   Ornithine ⇌ D-Ornithine  (c0csp)
   Genes: fig|6666666.1000126.peg.1165

4. arginine racemase, EC 5.1.1.9
   L-Arginine ⇌ D-Arginine  (c0csp)
   Genes: fig|6666666.1000126.peg.1165

Genes: fig|6666666.1000594.peg.1985, fig|6666666.1000126.peg.1165